EMBL GEMs Alistipes senegalensis JC50: Arginine and proline metabolism
Organism: Alistipes senegalensis JC50
18 reactions and 15 genes.
The model file names no subsystems; reactions are grouped by the subsystem or pathway that their identifiers have in BiGG, VMH, KEGG or MetaCyc, so a group may be only a fragment of its pathway.

1. Acetylglutamate kinase, EC 2.7.2.8
   N-Acetyl-L-glutamate + ATP → N-Acetyl-L-glutamyl 5-phosphate + ADP  (cytosol)
   Genes: WP_019152103.1

2. N-acetyl-g-glutamyl-phosphate reductase, EC 1.2.1.38
   N-Acetyl-L-glutamate 5-semialdehyde + NADP+ + Phosphate ⇌ N-Acetyl-L-glutamyl 5-phosphate + H+ + NADPH  (cytosol)
   Genes: WP_019152106.1

3. Acetylornithine transaminase, EC 2.6.1.11
   N2-Acetyl-L-ornithine + 2-Oxoglutarate ⇌ N-Acetyl-L-glutamate 5-semialdehyde + L-Glutamate  (cytosol)
   Genes: WP_019152105.1

4. Glutamate 5-kinase, EC 2.7.2.11
   ATP + L-Glutamate → ADP + L-Glutamate 5-phosphate  (cytosol)
   Genes: WP_019151010.1

5. Glutamate-5-semialdehyde dehydrogenase, EC 1.2.1.41
   L-Glutamate 5-phosphate + H+ + NADPH → L-Glutamate 5-semialdehyde + NADP+ + Phosphate  (cytosol)
   Genes: WP_019151011.1

6. L-glutamate 5-semialdehyde dehydratase (spontaneous)
   L-Glutamate 5-semialdehyde → 1-Pyrroline-5-carboxylate + H+ + H2O  (cytosol)
   Genes: none (spontaneous)

7. Pyrroline-5-carboxylate reductase, EC 1.5.1.2
   1-Pyrroline-5-carboxylate + 2 H+ + NADPH → NADP+ + L-Proline  (cytosol)
   Genes: WP_019150139.1

8. Pyrroline-5-carboxylate reductase(nadh), EC 1.5.99.8
   1-Pyrroline-5-carboxylate + 2 H+ + NADH → NAD+ + L-Proline  (cytosol)
   Genes: WP_019150139.1

9. Glutamate 5 semialdehyde dehydrogenase, EC 1.2.1.41
   L-Glutamate 5-phosphate + H+ + NADH → L-Glutamate 5-semialdehyde + NAD+ + Phosphate  (cytosol)
   Genes: WP_019151011.1

10. Aminopeptidase (pro-gly)
   H2O + L-Prolinylglycine → Glycine + L-Proline  (cytosol)
   Genes: WP_019149937.1

11. Carbamoyl-phosphate synthase (glutamine-hydrolysing), EC 6.3.5.5
   2 ATP + L-Glutamine + H2O + Bicarbonate → 2 ADP + Carbamoyl phosphate + L-Glutamate + 2 H+ + Phosphate  (cytosol)
   Genes: carA [WP_026076309_1] and carB [WP_026076310_1]

12. Ornithine carbamoyltransferase, EC 2.1.3.3
   Carbamoyl phosphate + Ornithine ⇌ L-Citrulline + H+ + Phosphate  (cytosol)
   Genes: EXC72_RS07195 [WP_019152104_1]

13. Argininosuccinate synthase, EC 6.3.4.5
   L-Aspartate + ATP + L-Citrulline → AMP + N(omega)-(L-Arginino)succinate + H+ + Diphosphate  (cytosol)
   Genes: WP_019152107.1

14. Argininosuccinate lyase, EC 4.3.2.1
   N(omega)-(L-Arginino)succinate ⇌ L-Arginine + Fumarate  (cytosol)
   Genes: WP_019152101.1

15. Arginine decarboxylase, EC 4.1.1.19
   L-Arginine + H+ → Agmatine + CO2  (cytosol)
   Genes: EXC72_RS13140 [WP_026076513_1]

16. Agmatinase, EC 3.5.3.11
   Agmatine + H2O → Putrescine + Urea  (cytosol)
   Genes: WP_019149336.1

17. Putrescine Transaminase, EC 2.6.1.82
   2-Oxoglutarate + Putrescine → 4-Aminobutanal + L-Glutamate  (cytosol)
   Genes: EXC72_RS09050 [WP_019151695_1]

18. Ornithine transaminase, EC 2.6.1.13
   2-Oxoglutarate + Ornithine → L-Glutamate + L-Glutamate 5-semialdehyde  (cytosol)
   Genes: EXC72_RS09050 [WP_019151695_1] or WP_019152105.1

Genes: WP_019152103.1, WP_019152105.1, WP_019149336.1, WP_019152106.1, WP_019149937.1, EXC72_RS13140, WP_019152101.1, WP_019152107.1, carA, carB, WP_019151011.1, WP_019151010.1, EXC72_RS07195, EXC72_RS09050, WP_019150139.1